Metabolic pathways - Vitis riparia (riverbank grape) (part 6 of 13)
KEGG pathway vri01100
Organism: Vitis riparia (riverbank grape) (Eukaryotes > Plants > Eudicots > Grape family)
Genes are placed on KEGG's reference pathway by orthology. The organism may not use every step.

## Phytosterol biosynthesis, squalene 2,3-epoxide => campesterol/sitosterol (module M00917, partly present)
(18) 3beta-Hydroxyergosta-7,24(24(1))-dien-4alpha-carboxylate <=> Episterone. 3beta-Hydroxyergosta-7,24(24(1))-dien-4alpha-carboxylate + NAD+ <=> Episterone + NADH + CO2 + H+ (R12375, EC 1.1.1.418). Catalysed by plant 3beta-hydroxysteroid-4alpha-carboxylate 3-dehydrogenase: 117913150, 117915011.
(19) Episterone <=> Episterol. Reaction R12400. No gene is listed for this step.
(20) Episterol <=> 5-Dehydroepisterol. Episterol + 2 Ferrocytochrome b5 + Oxygen + 2 H+ <=> 5-Dehydroepisterol + 2 Ferricytochrome b5 + 2 H2O (R07491, EC 1.14.19.20). Catalysed by Delta7-sterol 5-desaturase: 117912663, 117917505, 117917539, 117930782.
(21) 5-Dehydroepisterol <=> 24-Methylenecholesterol. Reaction R07492. No gene is listed for this step.
(22) 24-Methylenecholesterol <=> Campesterol. 24-Methylenecholesterol + NADPH + H+ <=> Campesterol + NADP+ (R07493, EC 1.3.1.-). Catalysed by Delta24-sterol reductase: 117917730.

## Citrate cycle (TCA cycle, Krebs cycle) (module M00009, partly present)
(1) Acetyl-CoA + Oxaloacetate <=> Citrate. Reaction R00351 (117926507, 117928738), as in step 1 of module M00010.
(2) Citrate <=> Isocitrate. Reaction R01325 (117908908, 117913627, 117926812), as in step 2 of module M00010. Then: Reaction R01900 (117908908, 117913627, 117926812), as in step 2 of module M00010. Alternatively: Reaction R01324 (117908908, 117913627, 117926812), as in step 2 of module M00010.
(3) Isocitrate <=> 2-Oxoglutarate. Reaction R01899 (117908406, 117912817, 117931359), as in step 3 of module M00010. Then: Reaction R00268 (117908406, 117912817, 117931359), as in step 3 of module M00010. Alternatively: Reaction R00267 (117908406, 117912817, 117931359), as in step 3 of module M00010. Alternatively: Reaction R00709 (117911313, 117912970, 117920740), as in step 3 of module M00010.
(4) 2-Oxoglutarate + Enzyme N6-(lipoyl)lysine => [Dihydrolipoyllysine-residue succinyltransferase] S-succinyldihydrolipoyllysine. 2-Oxoglutarate + Thiamin diphosphate <=> 3-Carboxy-1-hydroxypropyl-ThPP + CO2 (R00621, EC 1.2.4.2). Catalysed by 2-oxoglutarate dehydrogenase E1 component: 117928084. Then: 3-Carboxy-1-hydroxypropyl-ThPP + Enzyme N6-(lipoyl)lysine <=> [Dihydrolipoyllysine-residue succinyltransferase] S-succinyldihydrolipoyllysine + Thiamin diphosphate (R03316, EC 1.2.4.2). Catalysed by 2-oxoglutarate dehydrogenase E1 component: 117928084. Alternatively: 2-Oxoglutarate + Enzyme N6-(lipoyl)lysine <=> [Dihydrolipoyllysine-residue succinyltransferase] S-succinyldihydrolipoyllysine + CO2 (R01700, EC 1.2.4.2). Catalysed by 2-oxoglutarate dehydrogenase E1 component: 117928084.
(5) [Dihydrolipoyllysine-residue succinyltransferase] S-succinyldihydrolipoyllysine => Succinyl-CoA + Enzyme N6-(dihydrolipoyl)lysine. Succinyl-CoA + Enzyme N6-(dihydrolipoyl)lysine <=> CoA + [Dihydrolipoyllysine-residue succinyltransferase] S-succinyldihydrolipoyllysine (R02570, EC 2.3.1.61). Catalysed by 2-oxoglutarate dehydrogenase E2 component (dihydrolipoamide succinyltransferase): 117923705.
(6) Enzyme N6-(dihydrolipoyl)lysine <=> Enzyme N6-(lipoyl)lysine. Reaction R07618 (117914863, 117914956, 117929810), as in step 4 of module M00036.
(7) Succinyl-CoA <=> Succinate. GTP + Succinate + CoA <=> GDP + Orthophosphate + Succinyl-CoA (R00432, EC 6.2.1.4). Catalysed by succinyl-CoA synthetase alpha subunit: 117905001, 117923605; succinyl-CoA synthetase beta subunit: 117918693. Alternatively: ITP + Succinate + CoA <=> IDP + Orthophosphate + Succinyl-CoA (R00727, EC 6.2.1.4). Catalysed by succinyl-CoA synthetase alpha subunit: 117905001, 117923605; succinyl-CoA synthetase beta subunit: 117918693.
(8) Succinate <=> Fumarate. Quinone + Succinate <=> Hydroquinone + Fumarate (R02164, EC 1.3.5.1). Catalysed by succinate dehydrogenase (ubiquinone) flavoprotein subunit: 117912845; succinate dehydrogenase (ubiquinone) iron-sulfur subunit: 117919211, 117930832.
(9) Fumarate <=> (S)-Malate. (S)-Malate <=> Fumarate + H2O (R01082, EC 4.2.1.2). Catalysed by fumarate hydratase, class II: 117918518, 117931402.
(10) (S)-Malate <=> Oxaloacetate. Reaction R00342 (117917722, 117917723, 117931734, 117931745, 117904394, 117909644, 117911303, 117918935, 117923908, 117930858), as in step 6 of module M00012.

## GPI-anchor biosynthesis, core oligosaccharide (module M00065, partly present)
(1) 1-Phosphatidyl-D-myo-inositol <=> (GlcNAc)1 (Ino-P)1. UDP-N-acetyl-D-glucosamine + 1-Phosphatidyl-D-myo-inositol <=> UDP + G00143 (R05916, EC 2.4.1.198). Catalysed by phosphatidylinositol N-acetylglucosaminyltransferase subunit A: 117916432; phosphatidylinositol N-acetylglucosaminyltransferase subunit H: 117907946; phosphatidylinositol N-acetylglucosaminyltransferase subunit C: 117911864; phosphatidylinositol N-acetylglucosaminyltransferase subunit Q: 117920809; phosphatidylinositol N-acetylglucosaminyltransferase subunit P: 117906246, 117907440; dolichol phosphate-mannose biosynthesis regulatory protein: 117907598.
(2) (GlcNAc)1 (Ino-P)1 <=> (GlcN)1 (Ino-P)1. G00143 + H2O <=> G00144 + Acetate (R05917, EC 3.5.1.89). Catalysed by N-acetylglucosaminylphosphatidylinositol deacetylase: 117918891.
(3) (GlcN)1 (Ino-P)1 <=> (GlcN)1 (Ino(acyl)-P)1. G00144 + Palmitoyl-CoA <=> G00145 + CoA (R05918, EC 2.3.-.-). Catalysed by glucosaminylphosphatidylinositol acyltransferase: 117905135.
(4) (GlcN)1 (Ino(acyl)-P)1 <=> (GlcN)1 (Ino(acyl)-P)1 (Man)1. Dolichyl phosphate D-mannose + G00145 <=> Dolichyl phosphate + G00146 (R05919, EC 2.4.1.-). Catalysed by GPI mannosyltransferase 1 subunit M: 117921412; GPI mannosyltransferase 1 subunit X: 117932309.
(5) (GlcN)1 (Ino(acyl)-P)1 (Man)1 <=> (GlcN)1 (Ino(acyl)-P)1 (Man)2. G00146 + Dolichyl phosphate D-mannose <=> G13128 + Dolichyl phosphate (R12350, EC 2.4.1.-). Catalysed by GPI mannosyltransferase 2: 117915530.
(6) (GlcN)1 (Ino(acyl)-P)1 (Man)2 <=> (GlcN)1 (Ino(acyl)-P)1 (Man)2 (EtN)1 (P)1. G13128 + Phosphatidylethanolamine <=> G00148 + 1,2-Diacyl-sn-glycerol (R12351, EC 2.7.-.-). Catalysed by GPI ethanolamine phosphate transferase 1: 117930167.
(7) (GlcN)1 (Ino(acyl)-P)1 (Man)2 (EtN)1 (P)1 <=> (GlcN)1 (Ino(acyl)-P)1 (Man)3 (EtN)1 (P)1. Dolichyl phosphate D-mannose + G00148 <=> Dolichyl phosphate + G00149 (R05922, EC 2.4.1.-). Catalysed by GPI mannosyltransferase 3: 117924872.
(8) (GlcN)1 (Ino(acyl)-P)1 (Man)3 (EtN)1 (P)1 <=> (GlcN)1 (Ino(acyl)-P)1 (Man)3 (EtN)2 (P)2. Phosphatidylethanolamine + G00149 <=> 1,2-Diacyl-sn-glycerol + G13044 (R08107, EC 2.7.-.-). Catalysed by GPI ethanolamine phosphate transferase 2/3 subunit F: 117921421; GPI ethanolamine phosphate transferase 3 subunit O: 117922275, 117922336.
(9) (GlcN)1 (Ino(acyl)-P)1 (Man)3 (EtN)2 (P)2 <=> (GlcN)1 (Ino(acyl)-P)1 (Man)3 (EtN)3 (P)3. Phosphatidylethanolamine + G13044 <=> 1,2-Diacyl-sn-glycerol + G13152 (R12702, EC 2.7.-.-). Catalysed by GPI ethanolamine phosphate transferase 2/3 subunit F: 117921421; ethanolamine phosphate transferase 2 subunit G: 117918707.

## Cholesterol biosynthesis, FPP => cholesterol (module M00101, partly present)
(1) trans,trans-Farnesyl diphosphate <=> Presqualene diphosphate. 2 trans,trans-Farnesyl diphosphate <=> Diphosphate + Presqualene diphosphate (R00702, EC 2.5.1.21). Catalysed by farnesyl-diphosphate farnesyltransferase: 117911338.
(2) Presqualene diphosphate <=> Squalene. Presqualene diphosphate + NADPH + H+ <=> Diphosphate + Squalene + NADP+ (R02872, EC 2.5.1.21). Catalysed by farnesyl-diphosphate farnesyltransferase: 117911338.
(3) Squalene <=> (S)-2,3-Epoxysqualene. Squalene + Oxygen + [Reduced NADPH---hemoprotein reductase] <=> (S)-2,3-Epoxysqualene + [Oxidized NADPH---hemoprotein reductase] + H2O (R02874, EC 1.14.14.17). Catalysed by squalene monooxygenase: 117907890, 117911199, 117911200, 117917303.
(4) (S)-2,3-Epoxysqualene <=> Lanosterol. Reaction R03199. No gene is listed for this step.
(5) Lanosterol <=> 4,4-Dimethyl-5alpha-cholesta-8,14,24-trien-3beta-ol. Lanosterol + 3 [Reduced NADPH---hemoprotein reductase] + 3 Oxygen <=> 4,4-Dimethyl-5alpha-cholesta-8,14,24-trien-3beta-ol + Formate + 3 [Oxidized NADPH---hemoprotein reductase] + 4 H2O (R05640, EC 1.14.14.154). Catalysed by sterol 14alpha-demethylase: 117919333, 117928729.
(6) 4,4-Dimethyl-5alpha-cholesta-8,14,24-trien-3beta-ol <=> 14-Demethyllanosterol. 14-Demethyllanosterol + NADP+ <=> 4,4-Dimethyl-5alpha-cholesta-8,14,24-trien-3beta-ol + NADPH + H+ (R05639, EC 1.3.1.70). Catalysed by Delta14-sterol reductase: 117920881.
(7) 14-Demethyllanosterol <=> 4alpha-Methylzymosterol-4-carboxylate. Reaction R07509. No gene is listed for this step.
(8) 4alpha-Methylzymosterol-4-carboxylate <=> 3-Keto-4-methylzymosterol. Reaction R07494. No gene is listed for this step.
(9) 3-Keto-4-methylzymosterol <=> 4alpha-Methylzymosterol. Reaction R07495. No gene is listed for this step.
(10) 4alpha-Methylzymosterol <=> 4alpha-Carboxy-5alpha-cholesta-8,24-dien-3beta-ol. Reaction R12403. No gene is listed for this step.
(11) 4alpha-Carboxy-5alpha-cholesta-8,24-dien-3beta-ol <=> Zymosterone. Reaction R12404. No gene is listed for this step.
(12) Zymosterone <=> Zymosterol. Reaction R12405. No gene is listed for this step.
(13) Zymosterol <=> 5alpha-Cholest-8-en-3beta-ol. Zymosterol + NADPH + H+ <=> 5alpha-Cholest-8-en-3beta-ol + NADP+ (R07498, EC 1.3.1.72). Catalysed by Delta24-sterol reductase: 117917730.
(14) 5alpha-Cholest-8-en-3beta-ol <=> Lathosterol. Lathosterol <=> 5alpha-Cholest-8-en-3beta-ol (R03353, EC 5.3.3.5). Catalysed by cholestenol Delta-isomerase: 117915799.
(15) Lathosterol <=> 7-Dehydrocholesterol. Lathosterol + 2 Ferrocytochrome b5 + Oxygen + 2 H+ <=> 7-Dehydrocholesterol + 2 Ferricytochrome b5 + 2 H2O (R07215, EC 1.14.19.20). Catalysed by Delta7-sterol 5-desaturase: 117912663, 117917505, 117917539, 117930782.
(16) 7-Dehydrocholesterol <=> Cholesterol. Reaction R01451 or R01456. No gene is listed for this step.

## Pimeloyl-ACP biosynthesis, BioC-BioH pathway, malonyl-ACP => pimeloyl-ACP (module M00572, partly present)
(1) Malonyl-[acyl-carrier protein] <=> Malonyl-[acp] methyl ester. Reaction R09543. No gene is listed for this step.
(2) Malonyl-[acp] methyl ester <=> 3-Ketoglutaryl-[acp] methyl ester. Malonyl-[acp] methyl ester + Malonyl-[acyl-carrier protein] <=> 3-Ketoglutaryl-[acp] methyl ester + CO2 + Acyl-carrier protein (R10115, EC 2.3.1.179). Catalysed by 3-oxoacyl-[acyl-carrier-protein] synthase II: 117921964, 117923927, 117925353, 117926655, 117928769.
(3) 3-Ketoglutaryl-[acp] methyl ester <=> 3-Hydroxyglutaryl-[acp] methyl ester. 3-Ketoglutaryl-[acp] methyl ester + NADPH + H+ <=> 3-Hydroxyglutaryl-[acp] methyl ester + NADP+ (R10116, EC 1.1.1.100). Catalysed by 3-oxoacyl-[acyl-carrier protein] reductase: 117905230, 117919886, 117920360, 117920970.
(4) 3-Hydroxyglutaryl-[acp] methyl ester <=> Enoylglutaryl-[acp] methyl ester. 3-Hydroxyglutaryl-[acp] methyl ester <=> Enoylglutaryl-[acp] methyl ester + H2O (R10117, EC 4.2.1.59). Catalysed by 3-hydroxyacyl-[acyl-carrier-protein] dehydratase: 117917562, 117919427, 117926762.
(5) Enoylglutaryl-[acp] methyl ester <=> Glutaryl-[acp] methyl ester. Enoylglutaryl-[acp] methyl ester + NADPH + H+ <=> Glutaryl-[acp] methyl ester + NADP+ (R10118, EC 1.3.1.10). Catalysed by enoyl-[acyl-carrier protein] reductase I: 117916768, 117921263.
(6) Glutaryl-[acp] methyl ester <=> 3-Ketopimeloyl-[acp] methyl ester. Glutaryl-[acp] methyl ester + Malonyl-[acyl-carrier protein] <=> 3-Ketopimeloyl-[acp] methyl ester + CO2 + Acyl-carrier protein (R10119, EC 2.3.1.179). Catalysed by 3-oxoacyl-[acyl-carrier-protein] synthase II: 117921964, 117923927, 117925353, 117926655, 117928769.
(7) 3-Ketopimeloyl-[acp] methyl ester <=> 3-Hydroxypimeloyl-[acp] methyl ester. 3-Ketopimeloyl-[acp] methyl ester + NADPH + H+ <=> 3-Hydroxypimeloyl-[acp] methyl ester + NADP+ (R10120, EC 1.1.1.100). Catalysed by 3-oxoacyl-[acyl-carrier protein] reductase: 117905230, 117919886, 117920360, 117920970.
(8) 3-Hydroxypimeloyl-[acp] methyl ester <=> Enoylpimeloyl-[acp] methyl ester. 3-Hydroxypimeloyl-[acp] methyl ester <=> Enoylpimeloyl-[acp] methyl ester + H2O (R10121, EC 4.2.1.59). Catalysed by 3-hydroxyacyl-[acyl-carrier-protein] dehydratase: 117917562, 117919427, 117926762.
(9) Enoylpimeloyl-[acp] methyl ester <=> Pimeloyl-[acyl-carrier protein] methyl ester. Enoylpimeloyl-[acp] methyl ester + NADPH + H+ <=> Pimeloyl-[acyl-carrier protein] methyl ester + NADP+ (R10122, EC 1.3.1.10). Catalysed by enoyl-[acyl-carrier protein] reductase I: 117916768, 117921263.
(10) Pimeloyl-[acyl-carrier protein] methyl ester <=> Pimeloyl-[acyl-carrier protein]. Reaction R09725. No gene is listed for this step.

## Heme biosynthesis, bacteria, glutamyl-tRNA => coproporphyrin III => heme (module M00926, partly present)
(1) L-Glutamyl-tRNA(Glu) <=> (S)-4-Amino-5-oxopentanoate. Reaction R04109 (117907177, 117911793), as in step 2 of module M00121.
(2) (S)-4-Amino-5-oxopentanoate <=> 5-Aminolevulinate. Reaction R02272 (117904649), as in step 3 of module M00121.
(3) 5-Aminolevulinate <=> Porphobilinogen. Reaction R00036 (117906532), as in step 4 of module M00121.
(4) Porphobilinogen <=> Hydroxymethylbilane. Reaction R00084 (117912764), as in step 5 of module M00121.
(5) Hydroxymethylbilane <=> Uroporphyrinogen III. Reaction R03165 (117906793), as in step 6 of module M00121.
(6) Uroporphyrinogen III <=> Coproporphyrinogen III. Reaction R03197 (117909269, 117929168), as in step 7 of module M00121.
(7) Coproporphyrinogen III <=> Coproporphyrin III. Coproporphyrinogen III + 3 Oxygen <=> Coproporphyrin III + 3 Hydrogen peroxide (R04178, EC 1.3.3.15). Catalysed by protoporphyrinogen/coproporphyrinogen III oxidase: 117919088, 117931278.
(8) Coproporphyrin III <=> Fe-coproporphyrin III. Fe-coproporphyrin III + 2 H+ <=> Coproporphyrin III + Fe2+ (R11329, EC 4.99.1.9). Catalysed by protoporphyrin/coproporphyrin ferrochelatase: 117912849, 117918445.
(9) Fe-coproporphyrin III <=> Heme. Reaction R11522. No gene is listed for this step.

## KDO2-lipid A biosynthesis, Raetz pathway, LpxL-LpxM type (module M00060, partly present)
(1) UDP-N-acetyl-alpha-D-glucosamine <=> UDP-3-O-(3-hydroxytetradecanoyl)-N-acetylglucosamine. (3R)-3-Hydroxytetradecanoyl-[acyl-carrier protein] + UDP-N-acetyl-alpha-D-glucosamine <=> Acyl-carrier protein + UDP-3-O-(3-hydroxytetradecanoyl)-N-acetylglucosamine (R04567, EC 2.3.1.129). Catalysed by UDP-N-acetylglucosamine acyltransferase: 117925126.
(2) UDP-3-O-(3-hydroxytetradecanoyl)-N-acetylglucosamine <=> UDP-3-O-(3-hydroxytetradecanoyl)-D-glucosamine. UDP-3-O-(3-hydroxytetradecanoyl)-N-acetylglucosamine + H2O <=> UDP-3-O-(3-hydroxytetradecanoyl)-D-glucosamine + Acetate (R04587, EC 3.5.1.108). Catalysed by UDP-3-O-[3-hydroxymyristoyl] N-acetylglucosamine deacetylase: 117912109.
(3) UDP-3-O-(3-hydroxytetradecanoyl)-D-glucosamine <=> UDP-2,3-bis(3-hydroxytetradecanoyl)glucosamine. UDP-3-O-(3-hydroxytetradecanoyl)-D-glucosamine + (3R)-3-Hydroxytetradecanoyl-[acyl-carrier protein] <=> UDP-2,3-bis(3-hydroxytetradecanoyl)glucosamine + Acyl-carrier protein (R04550, EC 2.3.1.191). Catalysed by UDP-3-O-[3-hydroxymyristoyl] glucosamine N-acyltransferase: 117923612.
(4) UDP-2,3-bis(3-hydroxytetradecanoyl)glucosamine <=> Lipid X. Reaction R04549. No gene is listed for this step.
(5) UDP-2,3-bis(3-hydroxytetradecanoyl)glucosamine + Lipid X <=> Lipid A disaccharide. UDP-2,3-bis(3-hydroxytetradecanoyl)glucosamine + Lipid X <=> UDP + Lipid A disaccharide (R04606, EC 2.4.1.182). Catalysed by lipid-A-disaccharide synthase: 117926747.
(6) Lipid A disaccharide <=> 2,3,2'3'-Tetrakis(3-hydroxytetradecanoyl)-D-glucosaminyl-1,6-beta-D-glucosamine 1,4'-bisphosphate. ATP + Lipid A disaccharide <=> ADP + 2,3,2'3'-Tetrakis(3-hydroxytetradecanoyl)-D-glucosaminyl-1,6-beta-D-glucosamine 1,4'-bisphosphate (R04657, EC 2.7.1.130). Catalysed by tetraacyldisaccharide 4'-kinase: 117908504.
(7) 2,3,2'3'-Tetrakis(3-hydroxytetradecanoyl)-D-glucosaminyl-1,6-beta-D-glucosamine 1,4'-bisphosphate <=> 3-Deoxy-D-manno-octulosonyl-lipid IV(A). 2,3,2'3'-Tetrakis(3-hydroxytetradecanoyl)-D-glucosaminyl-1,6-beta-D-glucosamine 1,4'-bisphosphate + CMP-3-deoxy-D-manno-octulosonate <=> 3-Deoxy-D-manno-octulosonyl-lipid IV(A) + CMP (R04658, EC 2.4.99.12). Catalysed by 3-deoxy-D-manno-octulosonic-acid transferase: 117920949.
(8) 3-Deoxy-D-manno-octulosonyl-lipid IV(A) <=> KDO2-lipid IVA. 3-Deoxy-D-manno-octulosonyl-lipid IV(A) + CMP-3-deoxy-D-manno-octulosonate <=> KDO2-lipid IVA + CMP (R05074, EC 2.4.99.13). Catalysed by 3-deoxy-D-manno-octulosonic-acid transferase: 117920949.
(9) KDO2-lipid IVA <=> Lauroyl-KDO2-lipid IV(A). Reaction R05146. No gene is listed for this step.
(10) Lauroyl-KDO2-lipid IV(A) <=> KDO2-lipid A. Reaction R05075. No gene is listed for this step.

## Siroheme biosynthesis, glutamyl-tRNA => siroheme (module M00846, partly present)
(1) L-Glutamyl-tRNA(Glu) <=> (S)-4-Amino-5-oxopentanoate. Reaction R04109 (117907177, 117911793), as in step 2 of module M00121.
(2) (S)-4-Amino-5-oxopentanoate <=> 5-Aminolevulinate. Reaction R02272 (117904649), as in step 3 of module M00121.
(3) 5-Aminolevulinate <=> Porphobilinogen. Reaction R00036 (117906532), as in step 4 of module M00121.
(4) Porphobilinogen <=> Hydroxymethylbilane. Reaction R00084 (117912764), as in step 5 of module M00121.
(5) Hydroxymethylbilane <=> Uroporphyrinogen III. Reaction R03165 (117906793), as in step 6 of module M00121.
(6) Uroporphyrinogen III <=> Precorrin 2. 2 S-Adenosyl-L-methionine + Uroporphyrinogen III <=> 2 S-Adenosyl-L-homocysteine + Precorrin 2 (R03194, EC 2.1.1.107). Catalysed by uroporphyrin-III C-methyltransferase: 117929343, 117929375.
(7) Precorrin 2 <=> Sirohydrochlorin. Reaction R03947. No gene is listed for this step.
(8) Sirohydrochlorin <=> Siroheme. Siroheme + 2 H+ <=> Fe2+ + Sirohydrochlorin (R02864, EC 4.99.1.4). Catalysed by sirohydrochlorin ferrochelatase: 117929576.

## Adenine ribonucleotide degradation, AMP => Urate (module M00958, partly present)
(1) AMP <=> IMP. AMP + H2O <=> IMP + Ammonia (R00181, EC 3.5.4.6). Catalysed by AMP deaminase: 117911947, 117920214.
(2) IMP <=> Inosine. IMP + H2O <=> Inosine + Orthophosphate (R01126, EC 3.1.3.5). Catalysed by 5'/3'-nucleotidase: 117914765, 117922413, 117924900.
(3) From the substrate of step 1: AMP <=> Adenosine. AMP + H2O <=> Adenosine + Orthophosphate (R00183, EC 3.1.3.5). Catalysed by 5'/3'-nucleotidase: 117914765, 117922413, 117924900.
(4) Adenosine <=> Inosine. Reaction R01560. No gene is listed for this step.
(5) Inosine <=> Hypoxanthine. Reaction R01863. No gene is listed for this step.
(6) Hypoxanthine <=> Xanthine. Hypoxanthine + NAD+ + H2O <=> Xanthine + NADH + H+ (R01768, EC 1.17.1.4). Catalysed by xanthine dehydrogenase/oxidase: 117915551. Alternatively: Hypoxanthine + Oxygen + H2O <=> Xanthine + Hydrogen peroxide (R01769, EC 1.17.3.2). Catalysed by xanthine dehydrogenase/oxidase: 117915551.
(7) Xanthine <=> Urate. Xanthine + NAD+ + H2O <=> Urate + NADH + H+ (R02103, EC 1.17.1.4). Catalysed by xanthine dehydrogenase/oxidase: 117915551. Alternatively: Xanthine + H2O + Oxygen <=> Urate + Hydrogen peroxide (R02107, EC 1.17.3.2). Catalysed by xanthine dehydrogenase/oxidase: 117915551.

## Ubiquinone biosynthesis, eukaryotes, 4-hydroxybenzoate + polyprenyl-PP => ubiquinone (module M00128, partly present)
(1) 4-Hydroxybenzoate + all-trans-Polyprenyl diphosphate <=> 4-Hydroxy-3-polyprenylbenzoate. all-trans-Polyprenyl diphosphate + 4-Hydroxybenzoate <=> 4-Hydroxy-3-polyprenylbenzoate + Diphosphate (R05000, EC 2.5.1.39). Catalysed by 4-hydroxybenzoate polyprenyltransferase: 117923787.
(2) 4-Hydroxy-3-polyprenylbenzoate <=> 3,4-Dihydroxy-5-polyprenylbenzoate. 4-Hydroxy-3-polyprenylbenzoate + 2 Reduced [2Fe-2S] ferredoxin + Oxygen + 2 H+ <=> 3,4-Dihydroxy-5-polyprenylbenzoate + 2 Oxidized [2Fe-2S] ferredoxin + H2O (R08770, EC 1.14.15.45). Catalysed by 4-hydroxy-3-polyprenylbenzoate 5-hydroxylase / 2-methoxy-6-polyprenylphenol 4-hydroxylase: 117911732.
(3) 3,4-Dihydroxy-5-polyprenylbenzoate <=> 3-Methoxy-4-hydroxy-5-polyprenylbenzoate. 3,4-Dihydroxy-5-polyprenylbenzoate + S-Adenosyl-L-methionine <=> 3-Methoxy-4-hydroxy-5-polyprenylbenzoate + S-Adenosyl-L-homocysteine (R08771, EC 2.1.1.114). Catalysed by polyprenyldihydroxybenzoate methyltransferase / 3-demethylubiquinol 3-O-methyltransferase: 117918484.
(4) 3-Methoxy-4-hydroxy-5-polyprenylbenzoate <=> 2-Polyprenyl-6-methoxyphenol. 3-Methoxy-4-hydroxy-5-polyprenylbenzoate <=> 2-Polyprenyl-6-methoxyphenol + CO2 (R08772, EC 4.1.1.130). Catalysed by 4-hydroxy-3-methoxy-5-polyprenylbenzoate decarboxylase: 117905564, 117907720.
(5) 2-Polyprenyl-6-methoxyphenol <=> 2-Methoxy-6-all-trans-polyprenyl-1,4-benzoquinol. 2-Polyprenyl-6-methoxyphenol + 2 Reduced [2Fe-2S] ferredoxin + Oxygen + 2 H+ <=> 2-Methoxy-6-all-trans-polyprenyl-1,4-benzoquinol + 2 Oxidized [2Fe-2S] ferredoxin + H2O (R13426, EC 1.14.15.46). Catalysed by 4-hydroxy-3-polyprenylbenzoate 5-hydroxylase / 2-methoxy-6-polyprenylphenol 4-hydroxylase: 117911732.
(6) 2-Methoxy-6-all-trans-polyprenyl-1,4-benzoquinol <=> 5-Methoxy-2-methyl-3-(all-trans-polyprenyl)benzene-1,4-diol. S-Adenosyl-L-methionine + 2-Methoxy-6-all-trans-polyprenyl-1,4-benzoquinol <=> S-Adenosyl-L-homocysteine + 5-Methoxy-2-methyl-3-(all-trans-polyprenyl)benzene-1,4-diol (R09737, EC 2.1.1.201). Catalysed by 2-methoxy-6-polyprenyl-1,4-benzoquinol methylase: 117934284.
(7) 5-Methoxy-2-methyl-3-(all-trans-polyprenyl)benzene-1,4-diol => 2-Polyprenyl-3-methyl-6-methoxy-1,4-benzoquinone. Reaction R13456. No gene is listed for this step.
(8) 2-Polyprenyl-3-methyl-6-methoxy-1,4-benzoquinone <=> 2-Polyprenyl-3-methyl-5-hydroxy-6-methoxy-1,4-benzoquinone. Reaction R13408. No gene is listed for this step.
(9) 2-Polyprenyl-3-methyl-5-hydroxy-6-methoxy-1,4-benzoquinone <=> Ubiquinone. 2-Polyprenyl-3-methyl-5-hydroxy-6-methoxy-1,4-benzoquinone + S-Adenosyl-L-methionine <=> Ubiquinone + S-Adenosyl-L-homocysteine (R08781, EC 2.1.1.64). Catalysed by polyprenyldihydroxybenzoate methyltransferase / 3-demethylubiquinol 3-O-methyltransferase: 117918484.

## De novo pyrimidine biosynthesis, glutamine (+ PRPP) => UMP (module M00051, partly present)
(1) L-Glutamine <=> Carbamoyl phosphate. 2 ATP + L-Glutamine + HCO3- + H2O <=> 2 ADP + Orthophosphate + L-Glutamate + Carbamoyl phosphate (R00575, EC 6.3.5.5). Catalysed by carbamoyl-phosphate synthase large subunit: 117916201; carbamoyl-phosphate synthase small subunit: 117912802.
(2) Carbamoyl phosphate <=> N-Carbamoyl-L-aspartate. Carbamoyl phosphate + L-Aspartate <=> Orthophosphate + N-Carbamoyl-L-aspartate (R01397, EC 2.1.3.2). Catalysed by aspartate carbamoyltransferase catalytic subunit: 117908509.
(3) N-Carbamoyl-L-aspartate <=> (S)-Dihydroorotate. (S)-Dihydroorotate + H2O <=> N-Carbamoyl-L-aspartate (R01993, EC 3.5.2.3). Catalysed by dihydroorotase: 117910670.
(4) (S)-Dihydroorotate <=> Orotate. (S)-Dihydroorotate + Quinone <=> Orotate + Hydroquinone (R01868, EC 1.3.5.2). Catalysed by dihydroorotate dehydrogenase: 117923919.
(5) Orotate + 5-Phospho-alpha-D-ribose 1-diphosphate <=> Orotidine 5'-phosphate. Orotidine 5'-phosphate + Diphosphate <=> Orotate + 5-Phospho-alpha-D-ribose 1-diphosphate (R01870, EC 2.4.2.10). Catalysed by uridine monophosphate synthetase: 117928825.
(6) Orotidine 5'-phosphate <=> UMP. Orotidine 5'-phosphate <=> UMP + CO2 (R00965, EC 4.1.1.23). Catalysed by orotidine-5'-phosphate decarboxylase: 117927967, 117928609; uridine monophosphate synthetase: 117928825.

## Malonate semialdehyde pathway, propanoyl-CoA => acetyl-CoA (module M00013, partly present)
(1) Propanoyl-CoA <=> Propenoyl-CoA. Propanoyl-CoA + Oxygen <=> Propenoyl-CoA + Hydrogen peroxide (R12356, EC 1.3.3.6). Catalysed by acyl-CoA oxidase: 117917156, 117918015, 117920321, 117926518.
(2) Propenoyl-CoA <=> 3-Hydroxypropionyl-CoA. 3-Hydroxypropionyl-CoA <=> Propenoyl-CoA + H2O (R03045, EC 4.2.1.17). Catalysed by enoyl-CoA hydratase: 117915335.
(3) 3-Hydroxypropionyl-CoA <=> 3-Hydroxypropanoate. 3-Hydroxypropanoate + CoA <=> 3-Hydroxypropionyl-CoA + H2O (R03158, EC 3.1.2.4). Catalysed by 3-hydroxyisobutyryl-CoA hydrolase: 117907581, 117912777, 117922579, 117922589, 117924851, 117924934, 117926443, 117927993, 117928308, 117928316, 117928317, 117928977, 117929079, 117929110, 117929236, 117931563, 117932646.
(4) 3-Hydroxypropanoate <=> 3-Oxopropanoate. 3-Hydroxypropanoate + NAD+ <=> 3-Oxopropanoate + NADH + H+ (R01608, EC 1.1.1.59). Catalysed by 3-hydroxyisobutyrate/3-hydroxypropionate dehydrogenase: 117922860.
(5) 3-Oxopropanoate <=> Acetyl-CoA. 3-Oxopropanoate + CoA + NAD+ <=> Acetyl-CoA + CO2 + NADH + H+ (R00705, EC 1.2.1.18, 1.2.1.27). Catalysed by malonate-semialdehyde dehydrogenase (acetylating) / methylmalonate-semialdehyde dehydrogenase: 117910178, 117910894, 117911388, 117918025. Alternatively: 3-Oxopropanoate + CoA + NADP+ <=> Acetyl-CoA + CO2 + NADPH + H+ (R00706, EC 1.2.1.18). Catalysed by malonate-semialdehyde dehydrogenase (acetylating) / methylmalonate-semialdehyde dehydrogenase: 117910178, 117910894, 117911388, 117918025.

## C5 isoprenoid biosynthesis, mevalonate pathway (module M00095, partly present)
(1) Acetyl-CoA <=> Acetoacetyl-CoA. Reaction R00238 (117923516, 117927036, 117914674, 117919347), as in step 28 of module M00087.
(2) Acetoacetyl-CoA + Acetyl-CoA <=> (S)-3-Hydroxy-3-methylglutaryl-CoA. (S)-3-Hydroxy-3-methylglutaryl-CoA + CoA <=> Acetyl-CoA + H2O + Acetoacetyl-CoA (R01978, EC 2.3.3.10). Catalysed by hydroxymethylglutaryl-CoA synthase: 117929640, 117933313, 117933317.
(3) (S)-3-Hydroxy-3-methylglutaryl-CoA <=> (R)-Mevalonate. (R)-Mevalonate + CoA + 2 NADP+ <=> (S)-3-Hydroxy-3-methylglutaryl-CoA + 2 NADPH + 2 H+ (R02082, EC 1.1.1.34). Catalysed by hydroxymethylglutaryl-CoA reductase (NADPH): 117906950, 117911449, 117913554.
(4) (R)-Mevalonate <=> (R)-5-Phosphomevalonate. ATP + (R)-Mevalonate <=> ADP + (R)-5-Phosphomevalonate (R02245, EC 2.7.1.36). Catalysed by mevalonate kinase: 117931246, 117931364.
(5) (R)-5-Phosphomevalonate <=> (R)-5-Diphosphomevalonate. Reaction R03245. No gene is listed for this step.
(6) (R)-5-Diphosphomevalonate <=> Isopentenyl diphosphate. ATP + (R)-5-Diphosphomevalonate <=> ADP + Orthophosphate + Isopentenyl diphosphate + CO2 (R01121, EC 4.1.1.33). Catalysed by diphosphomevalonate decarboxylase: 117928106.
(7) Isopentenyl diphosphate <=> Dimethylallyl diphosphate. Reaction R01123 (117912728), as in step 8 of module M00096.

## Purine degradation, xanthine => urea (module M00546, partly present)
(1) Xanthine <=> Urate. Reaction R02103 (117915551), as in step 7 of module M00958. Alternatively: Reaction R02107 (117915551), as in step 7 of module M00958.
(2) Urate <=> 5-Hydroxyisourate. Urate + Oxygen + H2O <=> 5-Hydroxyisourate + Hydrogen peroxide (R02106, EC 1.7.3.3). Catalysed by urate oxidase: 117927573, 117929383.
(3) 5-Hydroxyisourate <=> 5-Hydroxy-2-oxo-4-ureido-2,5-dihydro-1H-imidazole-5-carboxylate. 5-Hydroxyisourate + H2O <=> 5-Hydroxy-2-oxo-4-ureido-2,5-dihydro-1H-imidazole-5-carboxylate (R06601, EC 3.5.2.17). Catalysed by 5-hydroxyisourate hydrolase / 2-oxo-4-hydroxy-4-carboxy-5-ureidoimidazoline decarboxylase: 117922137.
(4) 5-Hydroxy-2-oxo-4-ureido-2,5-dihydro-1H-imidazole-5-carboxylate <=> (S)-Allantoin. 5-Hydroxy-2-oxo-4-ureido-2,5-dihydro-1H-imidazole-5-carboxylate <=> (S)-Allantoin + CO2 (R06604, EC 4.1.1.97). Catalysed by 5-hydroxyisourate hydrolase / 2-oxo-4-hydroxy-4-carboxy-5-ureidoimidazoline decarboxylase: 117922137.
(5) (S)-Allantoin <=> Allantoate. (S)-Allantoin + H2O <=> Allantoate (R02425, EC 3.5.2.5). Catalysed by allantoinase: 117923875.
(6) Allantoate <=> Urea. Reaction R02422. No gene is listed for this step.

## Ascorbate biosynthesis, animals, glucose-1P => ascorbate (module M00129, partly present)
(1) D-Glucose 1-phosphate <=> UDP-glucose. Reaction R00289 (117911981, 117906610, 117929087), as in step 1 of module M00854.
(2) UDP-glucose <=> UDP-glucuronate. Reaction R00286 (117905173, 117917961, 117930750), as in step 1 of module M00997.
(3) UDP-glucuronate <=> beta-D-Glucuronoside. Reaction R01383. No gene is listed for this step.
(4) beta-D-Glucuronoside <=> D-Glucuronate. Reaction R01478. No gene is listed for this step.
(5) D-Glucuronate <=> L-Gulonate. L-Gulonate + NADP+ <=> D-Glucuronate + NADPH + H+ (R01481, EC 1.1.1.2). Catalysed by alcohol dehydrogenase (NADP+): 117916974, 117919793, 117919927, 117919928, 117919929, 117920038, 117921198.
(6) L-Gulonate <=> L-Gulono-1,4-lactone. Reaction R02933. No gene is listed for this step.
(7) L-Gulono-1,4-lactone => Ascorbate. L-Gulono-1,4-lactone + Oxygen <=> L-xylo-Hexulonolactone + Hydrogen peroxide (R03184, EC 1.1.3.8). Catalysed by L-gulonolactone oxidase: 117912408, 117931768. Then: Ascorbate <=> L-xylo-Hexulonolactone (R00647). Non-enzymatic. Alternatively: L-Gulono-1,4-lactone + Oxygen <=> Ascorbate + Hydrogen peroxide (R10053, EC 1.1.3.8). Catalysed by L-gulonolactone oxidase: 117912408, 117931768.

## Pantothenate biosynthesis, valine/L-aspartate => pantothenate (module M00119, partly present)
(1) L-Valine <=> 3-Methyl-2-oxobutanoic acid. Reaction R01214 (117907405, 117907781, 117918734), as in step 5 of module M00019.
(2) 3-Methyl-2-oxobutanoic acid <=> 2-Dehydropantoate. 5,10-Methylenetetrahydrofolate + 3-Methyl-2-oxobutanoic acid + H2O <=> Tetrahydrofolate + 2-Dehydropantoate (R01226, EC 2.1.2.11). Catalysed by 3-methyl-2-oxobutanoate hydroxymethyltransferase: 117932785.
(3) 2-Dehydropantoate <=> (R)-Pantoate. Reaction R02472. No gene is listed for this step.
(4) New starting compound: L-Aspartate <=> beta-Alanine. L-Aspartate <=> beta-Alanine + CO2 (R00489, EC 4.1.1.15). Catalysed by glutamate decarboxylase: 117904515, 117904608, 117912794, 117924911, 117934285.
(5) (R)-Pantoate + beta-Alanine <=> Pantothenate. ATP + (R)-Pantoate + beta-Alanine <=> AMP + Diphosphate + Pantothenate (R02473, EC 6.3.2.1). Catalysed by pantoate--beta-alanine ligase: 117917623.

## beta-Oxidation, peroxisome, VLCFA (module M00861, partly present)
(1) (6Z,9Z,12Z,15Z,18Z,21Z)-Tetracosahexaenoyl-CoA => (2E,6Z,9Z,12Z,15Z,18Z,21Z)-Tetracosaheptaenoyl-CoA. (6Z,9Z,12Z,15Z,18Z,21Z)-Tetracosahexaenoyl-CoA + Oxygen <=> (2E,6Z,9Z,12Z,15Z,18Z,21Z)-Tetracosaheptaenoyl-CoA + Hydrogen peroxide (R07934, EC 1.3.3.6). Catalysed by acyl-CoA oxidase: 117917156, 117918015, 117920321, 117926518.
(2) (2E,6Z,9Z,12Z,15Z,18Z,21Z)-Tetracosaheptaenoyl-CoA => (3R,6Z,9Z,12Z,15Z,18Z,21Z)-3-Hydroxytetracosahexaenoyl-CoA. Reaction R07935. No gene is listed for this step.
